iCN718 strain model 470.1576: Histidine metabolism
Organism: Acinetobacter baumannii strain 470.1576
18 reactions and 27 genes.

reaction | equation | compartment | EC | gene rule | PMID
ATP phosphoribosyltransferase | ATP C10H12N5O13P3 + 5-Phospho-alpha-D-ribose 1-diphosphate -> Diphosphate + 1-(5-Phosphoribosyl)-ATP | cytosol | 2.4.2.17 | ABAYE2593 or ABAYE3132 | -
Phosphoribosyl-ATP pyrophosphatase | H2O + 1-(5-Phosphoribosyl)-ATP -> H+ + Diphosphate + 1-(5-Phosphoribosyl)-AMP | cytosol | 3.6.1.31 | ABAYE3428 | -
Phosphoribosyl-AMP cyclohydrolase | H2O + 1-(5-Phosphoribosyl)-AMP -> 1-(5-Phosphoribosyl)-5-[(5-phosphoribosylamino)methylideneamino]imidazole-4-carboxamide | cytosol | 3.5.4.19 | ABAYE3428 | -
1-(5-phosphoribosyl)-5-[(5-phosphoribosylamino)methylideneamino)imidazole-4-carboxamide isomerase | 1-(5-Phosphoribosyl)-5-[(5-phosphoribosylamino)methylideneamino]imidazole-4-carboxamide -> 5-[(5-phospho-1-deoxyribulos-1-ylamino)methylideneamino]-1-(5-phosphoribosyl)imidazole-4-carboxamide | cytosol | 5.3.1.16 | ABAYE0250 | -
Imidazole-glycerol-3-phosphate synthase | L-Glutamine + 5-[(5-phospho-1-deoxyribulos-1-ylamino)methylideneamino]-1-(5-phosphoribosyl)imidazole-4-carboxamide -> 5-Amino-1-(5-Phospho-D-ribosyl)imidazole-4-carboxamide + D-erythro-1-(Imidazol-4-yl)glycerol 3-phosphate + L-Glutamate + H+ | cytosol | 2.4.2.-, 4.1.3.-, 4.3.2. | ABAYE0243 or ABAYE0253 | -
Imidazoleglycerol-phosphate dehydratase | D-erythro-1-(Imidazol-4-yl)glycerol 3-phosphate -> H2O + 3-(Imidazol-4-yl)-2-oxopropyl phosphate | cytosol | 4.2.1.19 | ABAYE0254 | -
Histidinol-phosphate transaminase | L-Glutamate + 3-(Imidazol-4-yl)-2-oxopropyl phosphate -> 2-Oxoglutarate + L-Histidinol phosphate | cytosol | 2.6.1.9 | ABAYE3130 | -
Histidinol-phosphatase | H2O + L-Histidinol phosphate -> L-Histidinol + Phosphate | cytosol | 3.1.3.15 | - | -
Histidinol dehydrogenase | H2O + L-Histidinol + 2 NAD+ -> 3 H+ + L-Histidine + 2 NADH | cytosol | 1.1.1.23 | ABAYE3131 | -
HnRNP arginine N methyltransferase | S-Adenosyl-L-methionine + L-Histidine -> N pai Methyl L histidine C7H11N3O2 + S-Adenosyl-L-homocysteine + H+ | cytosol | 2.1.1.- | ABAYE0624 or ABAYE2481 or ABAYE2566 or ABAYE2771 or ABAYE2871 | -
Histidyl-tRNA synthetase | ATP C10H12N5O13P3 + L-Histidine + TRNA(His) -> AMP C10H12N5O7P + L-Histidyl-tRNA(His) + Diphosphate | cytosol | 6.1.1.21 | ABAYE3262 | -
Histidase r | L-Histidine -> Ammonium + Urocanate | cytosol | 4.3.1.3 | ABAYE0076 | -
Urocanase | H2O + Urocanate -> 4-Imidazolone-5-propanoate | cytosol | 4.2.1.49 | ABAYE0075 | -
Imidazolonepropionase | 4-Imidazolone-5-propanoate + H2O -> N-Formimidoyl-L-glutamate + H+ | cytosol | 3.5.2, 3.5.2.7 | ABAYE0078 | -
Formimidoylglutamase | N-Formimidoyl-L-glutamate + H2O + H+ -> Formamide + L-Glutamate | cytosol | 3.5.3.8 | ABAYE0079 | -
Histidine decarboxylase | 2 H+ + L-Histidine <-> CO2 + Histamine extracellular | cytosol | 4.1.1.22, 4.1.1.28 | ABAYE1098 | -
Imidazole acetaldeyde dehydrogenase | H2O + Imidazole-4-acetaldehyde + NAD+ -> 2 H+ + Imidazole-4-acetate + NADH | cytosol | 1.2.1.3 | ABAYE1028 or ABAYE1460 or ABAYE2837 | -
FBFMO | 2 Hydantoin-propionate <-> 2 Imidazole-4-acetate + O2 | cytosol | - | ABAYE0129 or ABAYE0435 or ABAYE2606 or ABAYE2614 | -

Genes: ABAYE2593, ABAYE3132, ABAYE3428, ABAYE0250, ABAYE0243, ABAYE0253, ABAYE0254, ABAYE3130, ABAYE3131, ABAYE0624, ABAYE2481, ABAYE2566, ABAYE2771, ABAYE2871, ABAYE3262, ABAYE0076, ABAYE0075, ABAYE0078, ABAYE0079, ABAYE1028, ABAYE1460, ABAYE2837, ABAYE1098, ABAYE0129, ABAYE0435, ABAYE2606, ABAYE2614